# Purine metabolism - Buchnera aphidicola Ua (Uroleucon ambrosiae)
KEGG pathway buh00230
Organism: Buchnera aphidicola Ua (Uroleucon ambrosiae) (Prokaryotes > Bacteria > Enterobacteria > Buchnera)
Derived from the reference map by orthology, which does not show that the pathway is active here.
Class: Metabolism > Nucleotide metabolism

[Adenine ribonucleotide biosynthesis, IMP => ADP,ATP (module M00049, partly present)]
1) IMP => N6-(1,2-Dicarboxyethyl)-AMP. GTP + IMP + L-Aspartate <=> GDP + Orthophosphate + N6-(1,2-Dicarboxyethyl)-AMP (R01135, EC 6.3.4.4). Catalysed by adenylosuccinate synthase: purA (BUAMB_540).
2) N6-(1,2-Dicarboxyethyl)-AMP => AMP. N6-(1,2-Dicarboxyethyl)-AMP <=> Fumarate + AMP (R01083, EC 4.3.2.2). Catalysed by adenylosuccinate lyase: purB (BUAMB_245).
3) AMP <=> ADP. ATP + AMP <=> 2 ADP (R00127, EC 2.7.4.3). Catalysed by adenylate kinase: adk (BUAMB_459).
4) ADP <=> ATP. Reaction R00331. No gene is listed for this step.

[Further reactions]
* 1-(5'-Phosphoribosyl)-5-amino-4-(N-succinocarboxamide)-imidazole <=> 1-(5'-Phosphoribosyl)-5-amino-4-imidazolecarboxamide. 1-(5'-Phosphoribosyl)-5-amino-4-(N-succinocarboxamide)-imidazole <=> Fumarate + 1-(5'-Phosphoribosyl)-5-amino-4-imidazolecarboxamide (R04559, EC 4.3.2.2). Catalysed by adenylosuccinate lyase: purB.
* 1-(5'-Phosphoribosyl)-5-amino-4-imidazolecarboxamide => 1-(5'-Phosphoribosyl)-5-formamido-4-imidazolecarboxamide. 10-Formyltetrahydrofolate + 1-(5'-Phosphoribosyl)-5-amino-4-imidazolecarboxamide <=> Tetrahydrofolate + 1-(5'-Phosphoribosyl)-5-formamido-4-imidazolecarboxamide (R04560, EC 2.1.2.3). Catalysed by phosphoribosylaminoimidazolecarboxamide formyltransferase / IMP cyclohydrolase: purH (BUAMB_030).
* 1-(5'-Phosphoribosyl)-5-formamido-4-imidazolecarboxamide <=> IMP. IMP + H2O <=> 1-(5'-Phosphoribosyl)-5-formamido-4-imidazolecarboxamide (R01127, EC 3.5.4.10). Catalysed by phosphoribosylaminoimidazolecarboxamide formyltransferase / IMP cyclohydrolase: purH.
* Inosine <=> Hypoxanthine. Inosine + Orthophosphate <=> Hypoxanthine + alpha-D-Ribose 1-phosphate (R01863, EC 2.4.2.1). Catalysed by purine-nucleoside phosphorylase: deoD (BUAMB_515).
* GMP <=> GDP. ATP + GMP <=> ADP + GDP (R00332, EC 2.7.4.8). Catalysed by guanylate kinase: gmk (BUAMB_409).
* Guanosine <=> Guanine. Guanosine + Orthophosphate <=> Guanine + alpha-D-Ribose 1-phosphate (R02147, EC 2.4.2.1). Catalysed by purine-nucleoside phosphorylase: deoD.
* D-Ribose 5-phosphate => 5-Phospho-alpha-D-ribose 1-diphosphate. ATP + D-Ribose 5-phosphate <=> AMP + 5-Phospho-alpha-D-ribose 1-diphosphate (R01049, EC 2.7.6.1). Catalysed by ribose-phosphate pyrophosphokinase: prs (BUAMB_157).
* Hypoxanthine => IMP. IMP + Diphosphate <=> Hypoxanthine + 5-Phospho-alpha-D-ribose 1-diphosphate (R01132, EC 2.4.2.8). Catalysed by hypoxanthine phosphoribosyltransferase: hpt (BUAMB_183).
* Adenine <=> Deoxyadenosine. Deoxyadenosine + Orthophosphate <=> Adenine + 2-Deoxy-D-ribose 1-phosphate (R02557, EC 2.4.2.1). Catalysed by purine-nucleoside phosphorylase: deoD.
* dAMP <=> dADP. ATP + dAMP <=> ADP + dADP (R01547, EC 2.7.4.3). Catalysed by adenylate kinase: adk.
* Deoxyinosine <=> Hypoxanthine. Deoxyinosine + Orthophosphate <=> Hypoxanthine + 2-Deoxy-D-ribose 1-phosphate (R02748, EC 2.4.2.1). Catalysed by purine-nucleoside phosphorylase: deoD.
* Adenosine <=> Adenine. Adenosine + Orthophosphate <=> Adenine + alpha-D-Ribose 1-phosphate (R01561, EC 2.4.2.1). Catalysed by purine-nucleoside phosphorylase: deoD.
* Xanthine => Xanthosine 5'-phosphate. Xanthosine 5'-phosphate + Diphosphate <=> Xanthine + 5-Phospho-alpha-D-ribose 1-diphosphate (R02142, EC 2.4.2.22, 2.4.2.8). Catalysed by hypoxanthine phosphoribosyltransferase: hpt; xanthine phosphoribosyltransferase: gpt (BUAMB_234).
* Xanthosine <=> Xanthine. Xanthosine + Orthophosphate <=> Xanthine + alpha-D-Ribose 1-phosphate (R02297, EC 2.4.2.1). Catalysed by purine-nucleoside phosphorylase: deoD.
* P1,P4-Bis(5'-adenosyl)tetraphosphate => ADP. P1,P4-Bis(5'-adenosyl)tetraphosphate + H2O <=> 2 ADP (R00125, EC 3.6.1.41). Catalysed by bis(5'-nucleosyl)-tetraphosphatase (symmetrical): apaH (BUAMB_130).
* ADP => dADP. dADP + Thioredoxin disulfide + H2O <=> Thioredoxin + ADP (R02017, EC 1.17.4.1). Catalysed by ribonucleoside-diphosphate reductase alpha chain: nrdA (BUAMB_167); ribonucleoside-diphosphate reductase beta chain: nrdB (BUAMB_166).
* GMP => IMP. IMP + Ammonia + NADP+ <=> GMP + NADPH + H+ (R01134, EC 1.7.1.7). Catalysed by GMP reductase: guaC (BUAMB_189).
* Guanine => GMP. GMP + Diphosphate <=> Guanine + 5-Phospho-alpha-D-ribose 1-diphosphate (R01229, EC 2.4.2.22, 2.4.2.8). Catalysed by hypoxanthine phosphoribosyltransferase: hpt; xanthine phosphoribosyltransferase: gpt.
* GDP => dGDP. dGDP + Thioredoxin disulfide + H2O <=> GDP + Thioredoxin (R02019, EC 1.17.4.1). Catalysed by ribonucleoside-diphosphate reductase alpha chain: nrdA; ribonucleoside-diphosphate reductase beta chain: nrdB.
* dGMP <=> dGDP. ATP + dGMP <=> ADP + dGDP (R02090, EC 2.7.4.8). Catalysed by guanylate kinase: gmk.
* N6-Succino-2-amino-2'-deoxyadenylate => dZMP. N6-Succino-2-amino-2'-deoxyadenylate <=> dZMP + Fumarate (R12851, EC 4.3.2.2). Catalysed by adenylosuccinate lyase: purB.
* dZMP => dZDP. dZMP + ATP <=> dZDP + ADP (R12852, EC 2.7.4.8). Catalysed by guanylate kinase: gmk.
* Deoxyguanosine <=> Guanine. Deoxyguanosine + Orthophosphate <=> Guanine + 2-Deoxy-D-ribose 1-phosphate (R01969, EC 2.4.2.1). Catalysed by purine-nucleoside phosphorylase: deoD.
* alpha-D-Ribose 1-phosphate <=> D-Ribose 5-phosphate (R01057, EC 5.4.2.7). Catalysed by phosphopentomutase: deoB (BUAMB_516).
* Sulfate => Adenylyl sulfate. ATP + Sulfate <=> Diphosphate + Adenylyl sulfate (R00529, EC 2.7.7.4). Catalysed by sulfate adenylyltransferase subunit 1: cysN (BUAMB_399); sulfate adenylyltransferase subunit 2: cysD (BUAMB_400).
* Adenylyl sulfate => 3'-Phosphoadenylyl sulfate. ATP + Adenylyl sulfate <=> ADP + 3'-Phosphoadenylyl sulfate (R00509, EC 2.7.1.25). Catalysed by adenylylsulfate kinase: cysC (BUAMB_398).

[Modules complete in this genome]
* PRPP biosynthesis, ribose-5P => PRPP (M00005)
